A KEGG organism pathway
Organism: Pseudomonas sp. ATCC 13867 (Prokaryotes > Bacteria > other Gammaproteobacteria > Pseudomonas)
Derived from the reference map by orthology, which does not show that the pathway is active here.

[Interactions and regulation (reference wiring, genes placed by orthology)]
  Key: -> activation, -| inhibition, => induced expression, =| repressed expression, --- binding, -+- dissociation, ..> indirect effect, -/- lost interaction, ... state change.
  H681_21210 [qseC]/H681_14990 [qseC] -> H681_14985 [qseB]/H681_21205 [qseB]; H681_10025 [kdpE] (phosphorylation)
  H681_02605 [crp]/H681_23915 [crp] => H681_01005 [zur]

[Genes]
  hfq (H681_22145): RNA-binding protein Hfq [K03666]
  H681_02585: anthranilate synthase component I [K01657; EC 4.1.3.27]
  H681_02590: anthranilate synthase component II [K01658; EC 4.1.3.27]
  H681_10505: phospho-2-dehydro-3-deoxyheptonate aldolase [K01626; EC 2.5.1.54]
  H681_15675: phospho-2-dehydro-3-deoxyheptonate aldolase [K01626; EC 2.5.1.54]
  H681_03055: phospho-2-dehydro-3-deoxyheptonate aldolase [K01626; EC 2.5.1.54]
  H681_21210: two-component regulator system signal sensor kinase PmrB [K07645; EC 2.7.13.3]
  H681_14990: integral membrane sensor signal transduction histidine kinase [K07645; EC 2.7.13.3]
  H681_14985: two component transcriptional regulator [K07666]
  H681_21205: DNA-binding response regulator [K07666]
  H681_10025: two-component response regulator [K07667]
  H681_09705: P-type conjugative transfer ATPase TrbB [K20527; EC 7.4.2.8]
  H681_09700: conjugal transfer protein TrbC [K20528]
  H681_09695: putative conjugal transfer TrbD transmembrane protein [K20529]
  H681_09690: conjugal transfer ATPase TrbE [K20530; EC 7.4.2.8]
  H681_09685: conjugal transfer protein TrbJ [K20266]
  H681_09675: conjugal transfer protein TrbL [K07344]
  H681_09670: conjugal transfer protein TrbF [K20531]
  H681_09665: P-type conjugative transfer protein TrbG [K20532]
  H681_09660: conjugation TrbI family protein [K20533]
  H681_10430: extracellular solute-binding protein [K02055]
  H681_24625: hypothetical protein [K02055]
  H681_16515: binding protein component of ABC transporter [K02055]
  H681_15085: polyamine/opine/phosphonate ABC transporter, POPT family, periplasmic substrate-binding protein [K02055]
  H681_02550: putative binding protein component of ABC transporter [K02055]
  H681_02560: putative ABC transporter binding protein subunit [K02055]
  H681_13410: family 1 extracellular solute-binding protein [K02055]
  H681_07420: ABC transporter substrate-binding protein [K02055]
  H681_17470: ABC transporter substrate-binding protein [K02055]
  H681_22325: putative extracellular solute-binding protein [K02055]
  H681_00760: polyamine ABC transporter periplasmic polyamine-binding protein [K02055]
  H681_10415: ABC transporter permease [K02053]
  H681_15095: polyamine ABC transporter permease [K02053]
  H681_02570: binding-protein-dependent transport system inner membrane protein [K02053]
  H681_17485: ABC transporter permease [K02053]
  H681_10420: binding-protein-dependent transport system inner membrane protein [K02054]
  H681_15090: polyamine ABC transporter permease [K02054]
  H681_02565: polyamine ABC transporter permease [K02054]
  H681_17480: binding-protein-dependent transport system inner membrane protein [K02054]
  H681_02555: ABC transporter ATP-binding protein [K02052]
  H681_10425: spermidine/putrescine ABC transporter ATPase [K02052]
  H681_15080: polyamine ABC transporter ATP-binding protein [K02052]
  H681_17490: ABC transporter ATP-binding protein [K02052]
  H681_18335: leucine ABC transporter subunit substrate-binding protein LivK [K01999]
  H681_21985: putative ABC transporter binding protein subunit [K01999]
  H681_18340: branched-chain amino acid ABC transporter permease [K01997]
  H681_21980: branched chain amino acid ABC transporter permease [K01997]
  H681_21975: branched amino acid ABC transporter permease [K01998]
  livM (H681_18345): leucine/isoleucine/valine transporter permease subunit [K01998]
  livG (H681_18350): leucine/isoleucine/valine transporter ATP-binding subunit [K01995]
  H681_21970: ABC transporter ATP-binding protein [K01995]
  H681_21965: ABC transporter ATP-binding protein [K01996]
  H681_18355: high-affinity amino acid ABC transporter ATP-binding protein [K01996]
  H681_11520: hypothetical protein [K20276]
  H681_15550: hypothetical protein [K20276]
  H681_08195: hemolysin-type calcium-binding repeat-containing protein [K20276]
  H681_12950: outer membrane adhesin like protein [K20276]
  H681_00450: long-chain-fatty-acid--CoA ligase [K01897; EC 6.2.1.3]
  H681_18210: long-chain-fatty-acid--CoA ligase [K01897; EC 6.2.1.3]
  H681_18220: long-chain-fatty-acid--CoA ligase [K01897; EC 6.2.1.3]
  H681_12215: AMP-dependent synthetase/ligase [K01897; EC 6.2.1.3]
  H681_12310: AMP-dependent synthetase/ligase [K01897; EC 6.2.1.3]
  H681_09950: putative AMP-binding protein [K01897; EC 6.2.1.3]
  H681_02605: DNA-binding transcriptional dual regulator Crp [K10914]
  H681_23915: transcriptional regulator [K10914]
  H681_01005: transcriptional regulator np20 [K09823]
  ribA (H681_03220): GTP cyclohydrolase II [K01497; EC 3.5.4.25]
  H681_03175: diaminohydroxyphosphoribosylaminopyrimidine deaminase [K11752; EC 3.5.4.26, 1.1.1.193]
  H681_21565: hypothetical protein [K09936]
  H681_17595: hypothetical protein [K09936]
  H681_01940: outer membrane protein OprM [K18139]
  H681_25340: membrane protein insertase [K03217]
  H681_02710: preprotein translocase subunit SecE [K03073]
  secG (H681_21075): preprotein translocase subunit SecG [K03075]
  secY (H681_02875): preprotein translocase subunit SecY [K03076]
  yajC (H681_18975): preprotein translocase subunit YajC [K03210]
  secA (H681_05670): preprotein translocase subunit SecA [K03070; EC 7.4.2.8]
  H681_01685: signal recognition particle-docking protein FtsY [K03110]
  H681_23005: preprotein translocase subunit SecB [K03071]
  H681_18685: signal recognition particle protein [K03106; EC 3.6.5.4]

Name of this pathway: Quorum sensing - Pseudomonas sp. ATCC 13867
KEGG pathway pdr02024
Class: Cellular Processes > Cellular community - prokaryotes

Quorum sensing (QS) is a regulatory system that allows bacteria to share information about cell density and adjust gene expression accordingly. All QS bacteria produce and release chemical signal molecules called autoinducers (AIs) that increase in concentration as a function of cell density. The most commonly studied AIs belong to one of the following three categories: acylated homoserine lactones, also referred to as AI-1, used by Gram-negative bacteria; peptide signals, used by Gram-positive bacteria; and AI-2, used by both Gram-negative and Gram-positive bacteria. QS can be divided into at least 4 steps: production of AIs by the bacterial cell; release of AIs, either actively or passively, into the surrounding environment; recognition of AIs by specific receptors; and leading to changes in gene regulation once they exceed a threshold concentration. The processes controlled by QS include virulence, competence, conjugation, antibiotic production, motility, sporulation, and biofilm formation.
